One subsystem of Gut microbiome atlas model msp_0075, a genome-scale metabolic model of Lachnospiraceae bacterium GAM79 / [Clostridium] sp. CAG:91 & sp. 2789STDY5834873 (metagenomic species pangenome msp_0075): 6 reactions.
The model file names no subsystems; reactions are grouped by the subsystem or pathway that their identifiers have in BiGG, VMH, KEGG or MetaCyc, so a group may be only a fragment of its pathway.

- NADPH + H+ + 3-Oxostearoyl-CoA → NADP + 3-Hydroxystearoyl-CoA in the cytosol. rxn07573 (EC 1.1.1.-), no gene assigned.
- H2O + strcoa → CoA + H+ + ocdca in the cytosol. fatty-acid-CoA thioesterase (octadecanoate) (EC 3.1.2.2), no gene assigned.
- H2O + Oleoyl-CoA → CoA + H+ + Oleate in the cytosol. Oleoyl-CoA hydrolase (EC 3.1.2.2), no gene assigned.
- H2O + Linoleoyl-CoA → CoA + H+ + Linoleate in the cytosol. Linoleoyl-CoA hydrolase (EC 3.1.2.2), no gene assigned.
- H2O + alpha-Linolenoyl-CoA → CoA + H+ + Linolenate in the cytosol. rxn11713 (EC 3.1.2.2), no gene assigned.
- H2O + gamma-Linolenoyl-CoA → CoA + H+ + Gamolenic acid in the cytosol. rxn11716 (EC 3.1.2.2), no gene assigned.

Subsystem: Biosynthesis of unsaturated fatty acids